ppGpp biosynthesis in an organism or community that the file does not name
Subsystem of miBC2022_Pumilibacter_muris_CLA_AA_M08-draft (thh32/MiMiC2), a genome-scale metabolic model of an organism or community that the file does not name. It holds 3 reactions and 1 gene.

- ATP + GTP → 2 H+ + AMP + Guanosine 5'-triphosphate,3'-diphosphate in the cytosol. ATP:GTP 3'-diphosphotransferase (EC 2.7.6.5), encoded by NODE_1_length_542186_cov_348.989008_362289_360217. KEGG R00429; MetaNetX MNXR100457.
- ATP + GDP → 2 H+ + AMP + Guanosine 3',5'-bis(diphosphate) in the cytosol. GDP diphosphokinase (EC 2.7.6.5), encoded by NODE_1_length_542186_cov_348.989008_362289_360217. MetaNetX MNXR100088.
- H2O + Guanosine 3',5'-bis(diphosphate) → PPi + GDP in the cytosol. guanosine-3',5'-bis(diphosphate) 3'-diphosphohydrolase (EC 3.1.7.2), encoded by NODE_1_length_542186_cov_348.989008_362289_360217. KEGG R00336; MetaNetX MNXR103109.